Glycerophospholipid metabolism in Bacteroides fragilis YCH46
Subsystem of Bacteroides fragilis YCH46 (cgj-tang/MAMBO_MCMC_run), a genome-scale metabolic model of Bacteroides fragilis YCH46. It holds 112 reactions and 14 genes.
The model file names no subsystems; reactions are grouped by the subsystem or pathway that their identifiers have in BiGG, VMH, KEGG or MetaCyc, so a group may be only a fragment of its pathway.

1. 1-tetradecanoyl-sn-glycerol 3-phosphate O-acyltransferase (n-C12:0) (AGPAT120), EC 2.3.1.51
   1-acyl-sn-glycerol 3-phosphate(2-) + Dodecanoyl-ACP (n-C12:0ACP) → acyl carrier protein + 1,2-didodecanoyl-sn-glycerol 3-phosphate  (cytosol)
   Genes: 6666666.58861.peg.3703 or 6666666.58861.peg.3240

2. 2-methylbutanoyl-CoA[acyl-carrier-protein] transferase (2MBCOATA), EC 2.3.1.180
   2-methylbutanoyl-CoA(4-) + acyl carrier protein ⇌ 2-methylbutanoyl-ACP,2-methylbutyryl-ACP + CoA  (cytosol)
   Genes: 6666666.58861.peg.2328

3. 14-methyl-hexa-decanoyl-ACP[acyl-carrier-protein] transferase (AIHPDCOATA), EC 2.3.1.180
   14-methyl-hexa-decanoyl-ACP + CoA ⇌ acyl carrier protein + fa12coa,Anteiso-C17:0 CoA Anteisoheptadecanoyl-CoA  (cytosol)
   Genes: 6666666.58861.peg.2328

4. 12-methyl-tetra-decanoyl-ACP[acyl-carrier-protein] transferase (AIPDCOATA), EC 2.3.1.180
   12-methyl-tetra-decanoyl-ACP + CoA ⇌ acyl carrier protein + fa4coa,Anteiso-C15:0 CoA Anteisopentadecanoyl-CoA  (cytosol)
   Genes: 6666666.58861.peg.2328

5. 2-methylpropionyl-CoA[acyl-carrier-protein] transferase (IBCOATA), EC 2.3.1.180
   acyl carrier protein + isobutyryl-CoA(4-) ⇌ 2-methylpropionyl-ACP,isobutyryl-ACP + CoA  (cytosol)
   Genes: 6666666.58861.peg.2328

6. 14-methyl-pentadecanoyl-ACP[acyl-carrier-protein] transferase (IHDCOATA), EC 2.3.1.180
   14-methyl-pentadecanoyl-ACP + CoA ⇌ acyl carrier protein + fa6coa,Iso-C16:0 CoA Isohexadecanoyl-CoA  (cytosol)
   Genes: 6666666.58861.peg.2328

7. 15-methyl-hexa-decanoyl-ACP[acyl-carrier-protein] transferase (IHPDCOATA), EC 2.3.1.180
   15-methyl-hexa-decanoyl-ACP + CoA ⇌ acyl carrier protein + fa11coa, Iso-C17:0 CoA Isoheptadecanoyl-CoA  (cytosol)
   Genes: 6666666.58861.peg.2328

8. 13-methyl-tetra-decanoyl-ACP[acyl-carrier-protein] transferase (IPDCOATA), EC 2.3.1.180
   13-methyl-tetra-decanoyl-ACP + CoA ⇌ acyl carrier protein + fa3coa,Iso-C15:0 CoA Isopentadecanoyl-CoA  (cytosol)
   Genes: 6666666.58861.peg.2328

9. 12-methyl-tridecanoyl-ACP[acyl-carrier-protein] transferase (ITDCOATA), EC 2.3.1.180
   12-methyl-tridecanoyl-ACP + CoA ⇌ acyl carrier protein + fa1coa,Iso-C14:0 CoA Isotetradecanoyl-CoA  (cytosol)
   Genes: 6666666.58861.peg.2328

10. 3-methylbutanoyl-CoA[acyl-carrier-protein] transferase (IVCOATA), EC 2.3.1.180
   acyl carrier protein + Isovaleryl-CoA ⇌ 3-methylbutanoyl-ACP,isovaleryl-ACP + CoA  (cytosol)
   Genes: 6666666.58861.peg.2328

11. hexadecanoyl-ACP[acyl-carrier-protein] transferase (PMTCOATA), EC 2.3.1.180
   CoA + Palmitoyl-ACP (n-C16:0ACP) ⇌ acyl carrier protein + Palmitoyl-CoA (n-C16:0CoA)  (cytosol)
   Genes: 6666666.58861.peg.2328

12. stearyl-ACP[acyl-carrier-protein] transferase (STCOATA), EC 2.3.1.180
   CoA + Octadecanoyl-ACP (n-C18:0ACP) ⇌ acyl carrier protein + Stearoyl-CoA (n-C18:0CoA)  (cytosol)
   Genes: 6666666.58861.peg.2328

13. tetradecanoyl-ACP[acyl-carrier-protein] transferase (TDCOATA), EC 2.3.1.180
   CoA + Myristoyl-ACP (n-C14:0ACP) ⇌ acyl carrier protein + Tetradecanoyl-CoA (n-C14:0CoA)  (cytosol)
   Genes: 6666666.58861.peg.2328

14. myristoyl-1-acylglycerol-3-phosphate O-acyltransferase (ACOAAGPAT140), EC 2.3.1.51
   1-tetradecanoyl-sn-glycerol 3-phosphate + Tetradecanoyl-CoA (n-C14:0CoA) → CoA + 1,2-ditetradecanoyl-sn-glycerol 3-phosphate  (cytosol)
   Genes: 6666666.58861.peg.3703 or 6666666.58861.peg.3240

15. CDP-diacylglycerol synthetase (n-C14:0) (DASYN140), EC 2.7.7.41
   CTP + H+ + 1,2-ditetradecanoyl-sn-glycerol 3-phosphate → CDP-1,2-ditetradecanoylglycerol + Diphosphate  (cytosol)
   Genes: 6666666.58861.peg.832 or 6666666.58861.peg.3704

16. Phosphatidylglycerol synthase (n-C14:0) (PGSA140), EC 2.7.8.5
   CDP-1,2-ditetradecanoylglycerol + Glycerol 3-phosphate → CMP + H+ + Phosphatidylglycerophosphate (ditetradecanoyl, n-C14:0)  (cytosol)
   Genes: 6666666.58861.peg.3705

17. Phosphatidylserine syntase (n-C14:0) (PSSA140), EC 2.7.8.8
   CDP-1,2-ditetradecanoylglycerol + L-serine → CMP + H+ + phosphatidylserine (ditetradecanoyl, n-C14:0)  (cytosol)
   Genes: 6666666.58861.peg.764

18. Phosphatidylserine decarboxylase (n-C14:0) (PSD140), EC 4.1.1.65
   H+ + phosphatidylserine (ditetradecanoyl, n-C14:0) → CO2 + phosphatidylethanolamine (ditetradecanoyl, n-C14:0)  (cytosol)
   Genes: 6666666.58861.peg.765

19. stearoyl-1-acylglycerol-3-phosphate O-acyltransferase (ACOAAGPAT180), EC 2.3.1.51
   1-octadecanoyl-sn-glycerol 3-phosphate + Stearoyl-CoA (n-C18:0CoA) → CoA + 1,2-dioctadecanoyl-sn-glycerol 3-phosphate  (cytosol)
   Genes: 6666666.58861.peg.3703 or 6666666.58861.peg.3240

20. CDP-diacylglycerol synthetase (n-C18:0) (DASYN180), EC 2.7.7.41
   CTP + H+ + 1,2-dioctadecanoyl-sn-glycerol 3-phosphate → CDP-1,2-dioctadecanoylglycerol + Diphosphate  (cytosol)
   Genes: 6666666.58861.peg.832 or 6666666.58861.peg.3704

21. Phosphatidylglycerol synthase (n-C18:0) (PGSA180), EC 2.7.8.5
   CDP-1,2-dioctadecanoylglycerol + Glycerol 3-phosphate → CMP + H+ + Phosphatidylglycerophosphate (dioctadecanoyl, n-C18:0)  (cytosol)
   Genes: 6666666.58861.peg.3705

22. phosphatidylglycerol phosphate phosphatase (n-C18:0) (PGPP180), EC 3.1.3.27
   H2O + Phosphatidylglycerophosphate (dioctadecanoyl, n-C18:0) → Phosphatidylglycerol (dioctadecanoyl, n-C18:0) + phosphate  (cytosol)

23. stearoyl-cardiolipin synthase (CLPNS180), EC 2.7.8.-
   2 Phosphatidylglycerol (dioctadecanoyl, n-C18:0) ⇌ cardiolipin (tetraoctadecanoyl, n-C18:0) + Glycerol  (cytosol)
   Genes: 6666666.58861.peg.805 or 6666666.58861.peg.3856

24. myristoyl-cardiolipin synthase (CLPNS140), EC 2.7.8.-
   2 Phosphatidylglycerol (ditetradecanoyl, n-C14:0) ⇌ cardiolipin (tetratetradecanoyl, n-C14:0) + Glycerol  (cytosol)
   Genes: 6666666.58861.peg.805 or 6666666.58861.peg.3856

25. palmitoyl-cardiolipin synthase (CLPNS160), EC 2.7.8.-
   2 Phosphatidylglycerol (dihexadecanoyl, n-C16:0) ⇌ cardiolipin (tetrahexadecanoyl, n-C16:0) + Glycerol  (cytosol)
   Genes: 6666666.58861.peg.805 or 6666666.58861.peg.3856

26. anteisopentadecanoyl-cardiolipin synthase (CLPNSAI15), EC 2.7.8.-
   2 Phosphatidylglycerol (12-methyl-tetradecanoyl, anteiso-C15) ⇌ cardiolipin (12-methyl-tetradecanoyl, anteiso-C15) + Glycerol  (cytosol)
   Genes: 6666666.58861.peg.805 or 6666666.58861.peg.3856

27. anteisoheptadecanoyl-cardiolipin synthase (CLPNSAI17), EC 2.7.8.-
   2 Phosphatidylglycerol (14-methyl-hexadecanoyl, anteiso-C17) ⇌ cardiolipin (14-methyl-hexadecanoyl, anteiso-C17) + Glycerol  (cytosol)
   Genes: 6666666.58861.peg.805 or 6666666.58861.peg.3856

28. isotetradecanoyl-cardiolipin synthase (CLPNSI14), EC 2.7.8.-
   2 Phosphatidylglycerol (12-methyltridecanoyl, iso-C14) ⇌ cardiolipin (12-methyl-tridecanoyl, iso-C14) + Glycerol  (cytosol)
   Genes: 6666666.58861.peg.805 or 6666666.58861.peg.3856

29. isopentadecanoyl-cardiolipin synthase (CLPNSI15), EC 2.7.8.-
   2 Phosphatidylglycerol (13-methyltetradecanoyl, iso-C15) ⇌ cardiolipin (13-methyl-tetradecanoyl, iso-C15) + Glycerol  (cytosol)
   Genes: 6666666.58861.peg.805 or 6666666.58861.peg.3856

30. isohexadecanoyl-cardiolipin synthase (CLPNSI16), EC 2.7.8.-
   2 Phosphatidylglycerol (14-methylpentadecanoyl, iso-C16) ⇌ cardiolipin (14-methyl-pentadecanoyl, iso-C16) + Glycerol  (cytosol)
   Genes: 6666666.58861.peg.805 or 6666666.58861.peg.3856

31. isoheptadecanoyl-cardiolipin synthase (CLPNSI17), EC 2.7.8.-
   2 Phosphatidylglycerol (15-methyl-hexadecanoyl, iso-C17) ⇌ cardiolipin (15-methyl-hexadecanoyl, iso-C17) + Glycerol  (cytosol)
   Genes: 6666666.58861.peg.805 or 6666666.58861.peg.3856

32. Phosphatidylserine syntase (n-C18:0) (PSSA180), EC 2.7.8.8
   CDP-1,2-dioctadecanoylglycerol + L-serine → CMP + H+ + phosphatidylserine (dioctadecanoyl, n-C18:0)  (cytosol)
   Genes: 6666666.58861.peg.764

33. Phosphatidylserine decarboxylase (n-C18:0) (PSD180), EC 4.1.1.65
   H+ + phosphatidylserine (dioctadecanoyl, n-C18:0) → CO2 + phosphatidylethanolamine (dioctadecanoyl, n-C18:0)  (cytosol)
   Genes: 6666666.58861.peg.765

34. palmitoyl-1-acylglycerol-3-phosphate O-acyltransferase (ACOAAGPAT160), EC 2.3.1.51
   1-hexadecanoyl-sn-glycerol 3-phosphate + Palmitoyl-CoA (n-C16:0CoA) → CoA + 1,2-dihexadecanoyl-sn-glycerol 3-phosphate  (cytosol)
   Genes: 6666666.58861.peg.3703 or 6666666.58861.peg.3240

35. CDP-diacylglycerol synthetase (n-C16:0) (DASYN160), EC 2.7.7.41
   CTP + H+ + 1,2-dihexadecanoyl-sn-glycerol 3-phosphate → CDP-1,2-dihexadecanoylglycerol + Diphosphate  (cytosol)
   Genes: 6666666.58861.peg.832 or 6666666.58861.peg.3704

36. Phosphatidylglycerol synthase (n-C16:0) (PGSA160), EC 2.7.8.5
   CDP-1,2-dihexadecanoylglycerol + Glycerol 3-phosphate → CMP + H+ + Phosphatidylglycerophosphate (dihexadecanoyl, n-C16:0)  (cytosol)
   Genes: 6666666.58861.peg.3705

37. Phosphatidylserine syntase (n-C16:0) (PSSA160), EC 2.7.8.8
   CDP-1,2-dihexadecanoylglycerol + L-serine → CMP + H+ + phosphatidylserine (dihexadecanoyl, n-C16:0)  (cytosol)
   Genes: 6666666.58861.peg.764

38. Phosphatidylserine decarboxylase (n-C16:0) (PSD160), EC 4.1.1.65
   H+ + phosphatidylserine (dihexadecanoyl, n-C16:0) → CO2 + phosphatidylethanolamine (dihexadecanoyl, n-C16:0)  (cytosol)
   Genes: 6666666.58861.peg.765

39. isotetradecanoyl-1-acylglycerol-3-phosphate O-acyltransferase (ACOAAGPATI14), EC 2.3.1.51
   1-isotetradecanoyl-sn-glycerol 3-phosphate (12-methyl-tridecanoyl, iso-C14) + fa1coa,Iso-C14:0 CoA Isotetradecanoyl-CoA → CoA + H+ + 1,2-diisotetradecanoyl-sn-glycerol 3-phosphate (12-methyl-tridecanoyl, iso-C14)  (cytosol)
   Genes: 6666666.58861.peg.3703 or 6666666.58861.peg.3240

40. isotetradecanoyl-phosphatidate cytidylyltransferase (DASYNI14), EC 2.7.7.41
   CTP + H+ + 1,2-diisotetradecanoyl-sn-glycerol 3-phosphate (12-methyl-tridecanoyl, iso-C14) → CDP-1,2-diisotetradecanoylglycerol (12-methyl-tridecanoyl, iso-C14) + Diphosphate  (cytosol)
   Genes: 6666666.58861.peg.832 or 6666666.58861.peg.3704

41. isotetradecanoyl-CDPdiacylglycerolsn-glycerol-3-phosphate 3-phosphatidyltransferase (PGSAI14), EC 2.7.8.5
   CDP-1,2-diisotetradecanoylglycerol (12-methyl-tridecanoyl, iso-C14) + Glycerol 3-phosphate → CMP + H+ + Phosphatidylglycerophosphate (12-methyltridecanoyl, iso-C14)  (cytosol)
   Genes: 6666666.58861.peg.3705

42. isotetradecanoyl-CDPdiacylglycerol-serine O-phosphatidyltransferase (PSSAI14), EC 2.7.8.8
   CDP-1,2-diisotetradecanoylglycerol (12-methyl-tridecanoyl, iso-C14) + L-serine → CMP + H+ + Phosphatidylserine (12-methyl-tridecanoyl, iso-C14)  (cytosol)
   Genes: 6666666.58861.peg.764

43. isotetradecanoyl-phosphatidylserine decarboxylase (PSDI14), EC 4.1.1.65
   H+ + Phosphatidylserine (12-methyl-tridecanoyl, iso-C14) → CO2 + Phosphatidylethanolamine (12-methyl-tridecanoyl, iso-C14)  (cytosol)
   Genes: 6666666.58861.peg.765

44. isopentadecanoyl-1-acylglycerol-3-phosphate O-acyltransferase (ACOAAGPATI15), EC 2.3.1.51
   1-isopentadecanoyl-sn-glycerol 3-phosphate (13-methyl-tetradecanoyl, iso-C15) + fa3coa,Iso-C15:0 CoA Isopentadecanoyl-CoA → CoA + H+ + 1,2-diisopentadecanoyl-sn-glycerol 3-phosphate (13-methyl-tetradecanoyl, iso-C15)  (cytosol)
   Genes: 6666666.58861.peg.3703 or 6666666.58861.peg.3240

45. isopentadecanoyl-phosphatidate cytidylyltransferase (DASYNI15), EC 2.7.7.41
   CTP + H+ + 1,2-diisopentadecanoyl-sn-glycerol 3-phosphate (13-methyl-tetradecanoyl, iso-C15) → CDP-1,2-diisopentadecanoylglycerol (13-methyl-tetradecanoyl, iso-C15) + Diphosphate  (cytosol)
   Genes: 6666666.58861.peg.832 or 6666666.58861.peg.3704

46. isopentadecanoyl-CDPdiacylglycerolsn-glycerol-3-phosphate 3-phosphatidyltransferase (PGSAI15), EC 2.7.8.5
   CDP-1,2-diisopentadecanoylglycerol (13-methyl-tetradecanoyl, iso-C15) + Glycerol 3-phosphate → CMP + H+ + Phosphatidylglycerophosphate (13-methyltetradecanoyl, iso-C15)  (cytosol)
   Genes: 6666666.58861.peg.3705

47. isopentadecanoyl-CDPdiacylglycerol-serine O-phosphatidyltransferase (PSSAI15), EC 2.7.8.8
   CDP-1,2-diisopentadecanoylglycerol (13-methyl-tetradecanoyl, iso-C15) + L-serine → CMP + H+ + Phosphatidylserine (13-methyl-tetradecanoyl, iso-C15)  (cytosol)
   Genes: 6666666.58861.peg.764

48. isopentadecanoyl-phosphatidylserine decarboxylase (PSDI15), EC 4.1.1.65
   H+ + Phosphatidylserine (13-methyl-tetradecanoyl, iso-C15) → CO2 + Phosphatidylethanolamine (13-methyl-tetradecanoyl, iso-C15)  (cytosol)
   Genes: 6666666.58861.peg.765

49. isoheptadecanoyl-1-acylglycerol-3-phosphate O-acyltransferase (ACOAAGPATI17), EC 2.3.1.51
   1-isoheptadecanoyl-sn-glycerol 3-phosphate (15-methyl-hexadecanoyl, iso-C17) + fa11coa, Iso-C17:0 CoA Isoheptadecanoyl-CoA → CoA + 1,2-diisoheptadecanoyl-sn-glycerol 3-phosphate (15-methyl-hexadecanoyl, iso-C17)  (cytosol)
   Genes: 6666666.58861.peg.3703 or 6666666.58861.peg.3240

50. isoheptadecanoyl-phosphatidate cytidylyltransferase (DASYNI17), EC 2.7.7.41
   CTP + H+ + 1,2-diisoheptadecanoyl-sn-glycerol 3-phosphate (15-methyl-hexadecanoyl, iso-C17) → CDP-1,2-diisoheptadecanoylglycerol (15-methyl-hexadecanoyl, iso-C17) + Diphosphate  (cytosol)
   Genes: 6666666.58861.peg.832 or 6666666.58861.peg.3704

51. isoheptadecanoyl-CDPdiacylglycerolsn-glycerol-3-phosphate 3-phosphatidyltransferase (PGSAI17), EC 2.7.8.5
   CDP-1,2-diisoheptadecanoylglycerol (15-methyl-hexadecanoyl, iso-C17) + Glycerol 3-phosphate → CMP + H+ + Phosphatidylglycerophosphate (15-methyl-hexadecanoyl, iso-C17)  (cytosol)
   Genes: 6666666.58861.peg.3705

52. isoheptadecanoyl-Phosphatidylglycerophosphate phosphohydrolase (PGPPI17), EC 3.1.3.27
   H2O + Phosphatidylglycerophosphate (15-methyl-hexadecanoyl, iso-C17) → Phosphatidylglycerol (15-methyl-hexadecanoyl, iso-C17) + phosphate  (cytosol)

53. isoheptadecanoyl-CDPdiacylglycerol-serine O-phosphatidyltransferase (PSSAI17), EC 2.7.8.8
   CDP-1,2-diisoheptadecanoylglycerol (15-methyl-hexadecanoyl, iso-C17) + L-serine → CMP + H+ + Phosphatidylserine (15-methyl-hexadecanoyl, iso-C17)  (cytosol)
   Genes: 6666666.58861.peg.764

54. isoheptadecanoyl-phosphatidylserine decarboxylase (PSDI17), EC 4.1.1.65
   H+ + Phosphatidylserine (15-methyl-hexadecanoyl, iso-C17) → CO2 + Phosphatidylethanolamine (15-methyl-hexadecanoyl, iso-C17)  (cytosol)
   Genes: 6666666.58861.peg.765

55. isoheptadecanoyl-glycerol-3-phosphate O-acyltransferase (G3PATI17), EC 2.3.1.15
   Glycerol 3-phosphate + fa11coa, Iso-C17:0 CoA Isoheptadecanoyl-CoA → 1-isoheptadecanoyl-sn-glycerol 3-phosphate (15-methyl-hexadecanoyl, iso-C17) + CoA  (cytosol)

56. isohexadecanoyl-1-acylglycerol-3-phosphate O-acyltransferase (ACOAAGPATI16), EC 2.3.1.51
   1-isohexadecanoyl-sn-glycerol 3-phosphate (14-methyl-pentadecanoyl, iso-C16) + fa6coa,Iso-C16:0 CoA Isohexadecanoyl-CoA → CoA + H+ + 1,2-diisohexadecanoyl-sn-glycerol 3-phosphate (14-methyl-pentadecanoyl, iso-C16)  (cytosol)
   Genes: 6666666.58861.peg.3703 or 6666666.58861.peg.3240

57. isohexadecanoyl-phosphatidate cytidylyltransferase (DASYNI16), EC 2.7.7.41
   CTP + H+ + 1,2-diisohexadecanoyl-sn-glycerol 3-phosphate (14-methyl-pentadecanoyl, iso-C16) → CDP-1,2-diisohexadecanoylglycerol (14-methyl-pentadecanoyl, iso-C16) + Diphosphate  (cytosol)
   Genes: 6666666.58861.peg.832 or 6666666.58861.peg.3704

58. isohexadecanoyl-CDPdiacylglycerolsn-glycerol-3-phosphate 3-phosphatidyltransferase (PGSAI16), EC 2.7.8.5
   CDP-1,2-diisohexadecanoylglycerol (14-methyl-pentadecanoyl, iso-C16) + Glycerol 3-phosphate → CMP + H+ + Phosphatidylglycerophosphate (14-methylpentadecanoyl, iso-C16)  (cytosol)
   Genes: 6666666.58861.peg.3705

59. isohexadecanoyl-CDPdiacylglycerol-serine O-phosphatidyltransferase (PSSAI16), EC 2.7.8.8
   CDP-1,2-diisohexadecanoylglycerol (14-methyl-pentadecanoyl, iso-C16) + L-serine → CMP + H+ + Phosphatidylserine (14-methyl-pentadecanoyl, iso-C16)  (cytosol)
   Genes: 6666666.58861.peg.764

60. isohexadecanoyl-phosphatidylserine decarboxylase (PSDI16), EC 4.1.1.65
   H+ + Phosphatidylserine (14-methyl-pentadecanoyl, iso-C16) → CO2 + Phosphatidylethanolamine (14-methyl-pentadecanoyl, iso-C16)  (cytosol)
   Genes: 6666666.58861.peg.765

61. anteisopentadecanoyl-1-acylglycerol-3-phosphate O-acyltransferase (ACOAAGPATAI15), EC 2.3.1.51
   1-anteisopentadecanoyl-sn-glycerol 3-phosphate (12-methyl-tetradecanoyl, anteiso-C15) + fa4coa,Anteiso-C15:0 CoA Anteisopentadecanoyl-CoA → CoA + H+ + 1,2-dianteisopentadecanoyl-sn-glycerol 3-phosphate (12-methyl-tetradecanoyl, anteiso-C15)  (cytosol)
   Genes: 6666666.58861.peg.3703 or 6666666.58861.peg.3240

62. anteisopentadecanoyl-phosphatidate cytidylyltransferase (DASYNAI15), EC 2.7.7.41
   CTP + H+ + 1,2-dianteisopentadecanoyl-sn-glycerol 3-phosphate (12-methyl-tetradecanoyl, anteiso-C15) → CDP-1,2-dianteisopentadecanoylglycerol (12-methyl-tetradecanoyl, anteiso-C15) + Diphosphate  (cytosol)
   Genes: 6666666.58861.peg.832 or 6666666.58861.peg.3704

63. anteisopentadecanoyl-CDPdiacylglycerolsn-glycerol-3-phosphate 3-phosphatidyltransferase (PGSAAI15), EC 2.7.8.5
   CDP-1,2-dianteisopentadecanoylglycerol (12-methyl-tetradecanoyl, anteiso-C15) + Glycerol 3-phosphate → CMP + H+ + Phosphatidylglycerophosphate (12-methyl-tetradecanoyl, anteiso-C15)  (cytosol)
   Genes: 6666666.58861.peg.3705

64. anteisopentadecanoyl-CDPdiacylglycerol-serine O-phosphatidyltransferase (PSSAAI15), EC 2.7.8.8
   CDP-1,2-dianteisopentadecanoylglycerol (12-methyl-tetradecanoyl, anteiso-C15) + L-serine → CMP + H+ + Phosphatidylserine (12-methyl-tetradecanoyl, anteiso-C15)  (cytosol)
   Genes: 6666666.58861.peg.764

65. anteisopentadecanoyl-phosphatidylserine decarboxylase (PSDAI15), EC 4.1.1.65
   H+ + Phosphatidylserine (12-methyl-tetradecanoyl, anteiso-C15) → CO2 + Phosphatidylethanolamine (12-methyl-tetradecanoyl, anteiso-C15)  (cytosol)
   Genes: 6666666.58861.peg.765

66. anteisoheptadecanoyl-1-acylglycerol-3-phosphate O-acyltransferase (ACOAAGPATAI17), EC 2.3.1.51
   1-anteisoheptadecanoyl-sn-glycerol 3-phosphate (14-methyl-hexadecanoyl, anteiso-C17) + fa12coa,Anteiso-C17:0 CoA Anteisoheptadecanoyl-CoA → CoA + 1,2-dianteisoheptadecanoyl-sn-glycerol 3-phosphate (14-methyl-hexadecanoyl, anteiso-C17)  (cytosol)
   Genes: 6666666.58861.peg.3703 or 6666666.58861.peg.3240

67. anteisoheptadecanoyl-phosphatidate cytidylyltransferase (DASYNAI17), EC 2.7.7.41
   CTP + H+ + 1,2-dianteisoheptadecanoyl-sn-glycerol 3-phosphate (14-methyl-hexadecanoyl, anteiso-C17) → CDP-1,2-dianteisoheptadecanoylglycerol (14-methyl-hexadecanoyl, anteiso-C17) + Diphosphate  (cytosol)
   Genes: 6666666.58861.peg.832 or 6666666.58861.peg.3704

68. anteisoheptadecanoyl-CDPdiacylglycerolsn-glycerol-3-phosphate 3-phosphatidyltransferase (PGSAAI17), EC 2.7.8.5
   CDP-1,2-dianteisoheptadecanoylglycerol (14-methyl-hexadecanoyl, anteiso-C17) + Glycerol 3-phosphate → CMP + H+ + Phosphatidylglycerophosphate (14-methyl-hexadecanoyl, anteiso-C17)  (cytosol)
   Genes: 6666666.58861.peg.3705

69. anteisoheptadecanoyl-Phosphatidylglycerophosphate phosphohydrolase (PGPPAI17), EC 3.1.3.27
   H2O + Phosphatidylglycerophosphate (14-methyl-hexadecanoyl, anteiso-C17) → Phosphatidylglycerol (14-methyl-hexadecanoyl, anteiso-C17) + phosphate  (cytosol)

70. anteisoheptadecanoyl-CDPdiacylglycerol-serine O-phosphatidyltransferase (PSSAAI17), EC 2.7.8.8
   CDP-1,2-dianteisoheptadecanoylglycerol (14-methyl-hexadecanoyl, anteiso-C17) + L-serine → CMP + H+ + Phosphatidylserine (14-methyl-hexadecanoyl, anteiso-C17)  (cytosol)
   Genes: 6666666.58861.peg.764

71. anteisoheptadecanoyl-phosphatidylserine decarboxylase (PSDAI17), EC 4.1.1.65
   H+ + Phosphatidylserine (14-methyl-hexadecanoyl, anteiso-C17) → CO2 + Phosphatidylethanolamine (14-methyl-hexadecanoyl, anteiso-C17)  (cytosol)
   Genes: 6666666.58861.peg.765

72. anteisoheptadecanoyl-glycerol-3-phosphate O-acyltransferase (G3PATAI17), EC 2.3.1.15
   fa12coa,Anteiso-C17:0 CoA Anteisoheptadecanoyl-CoA + Glycerol 3-phosphate → 1-anteisoheptadecanoyl-sn-glycerol 3-phosphate (14-methyl-hexadecanoyl, anteiso-C17) + CoA  (cytosol)

73. CDP-diacylglycerol synthetase (n-C12:0) (DASYN120), EC 2.7.7.41
   CTP + H+ + 1,2-didodecanoyl-sn-glycerol 3-phosphate → CDP-1,2-didodecanoylglycerol + Diphosphate  (cytosol)
   Genes: 6666666.58861.peg.832 or 6666666.58861.peg.3704

74. Phosphatidylglycerol synthase (n-C12:0) (PGSA120), EC 2.7.8.5
   CDP-1,2-didodecanoylglycerol + Glycerol 3-phosphate → CMP + H+ + Phosphatidylglycerophosphate (didodecanoyl, n-C12:0)  (cytosol)
   Genes: 6666666.58861.peg.3705

75. Phosphatidylserine syntase (n-C12:0) (PSSA120), EC 2.7.8.8
   CDP-1,2-didodecanoylglycerol + L-serine → CMP + H+ + phosphatidylserine (didodecanoyl, n-C12:0)  (cytosol)
   Genes: 6666666.58861.peg.764

76. Phosphatidylserine decarboxylase (n-C12:0) (PSD120), EC 4.1.1.65
   H+ + phosphatidylserine (didodecanoyl, n-C12:0) → CO2 + phosphatidylethanolamine (didodecanoyl, n-C12:0)  (cytosol)
   Genes: 6666666.58861.peg.765

77. 1-tetradecanoyl-sn-glycerol 3-phosphate O-acyltransferase (n-C14:0) (AGPAT140), EC 2.3.1.51
   1-tetradecanoyl-sn-glycerol 3-phosphate + Myristoyl-ACP (n-C14:0ACP) → acyl carrier protein + 1,2-ditetradecanoyl-sn-glycerol 3-phosphate  (cytosol)
   Genes: 6666666.58861.peg.3703 or 6666666.58861.peg.3240

78. 1-tetradec-7-enoyl-sn-glycerol 3-phosphate O-acyltransferase (n-C14:1) (AGPAT141), EC 2.3.1.51
   1-tetradec-7-enoyl-sn-glycerol 3-phosphate + cis-tetradec-7-enoyl-[acyl-carrier protein] (n-C14:1) → acyl carrier protein + 1,2-ditetradec-7-enoyl-sn-glycerol 3-phosphate  (cytosol)
   Genes: 6666666.58861.peg.3703 or 6666666.58861.peg.3240

79. CDP-diacylglycerol synthetase (n-C14:1) (DASYN141), EC 2.7.7.41
   CTP + H+ + 1,2-ditetradec-7-enoyl-sn-glycerol 3-phosphate → CDP-1,2-ditetradec-7-enoylglycerol + Diphosphate  (cytosol)
   Genes: 6666666.58861.peg.832 or 6666666.58861.peg.3704

80. Phosphatidylglycerol synthase (n-C14:1) (PGSA141), EC 2.7.8.5
   CDP-1,2-ditetradec-7-enoylglycerol + Glycerol 3-phosphate → CMP + H+ + Phosphatidylglycerophosphate (ditetradec-7-enoyl, n-C14:1)  (cytosol)
   Genes: 6666666.58861.peg.3705

81. Phosphatidylserine syntase (n-C14:1) (PSSA141), EC 2.7.8.8
   CDP-1,2-ditetradec-7-enoylglycerol + L-serine → CMP + H+ + phosphatidylserine (ditetradec-7-enoyl, n-C14:1)  (cytosol)
   Genes: 6666666.58861.peg.764

82. Phosphatidylserine decarboxylase (n-C14:1) (PSD141), EC 4.1.1.65
   H+ + phosphatidylserine (ditetradec-7-enoyl, n-C14:1) → CO2 + phosphatidylethanolamine (ditetradec-7-enoyl, n-C14:1)  (cytosol)
   Genes: 6666666.58861.peg.765

83. 1-hexadecanoyl-sn-glycerol 3-phosphate O-acyltransferase (n-C16:0) (AGPAT160), EC 2.3.1.51
   1-hexadecanoyl-sn-glycerol 3-phosphate + Palmitoyl-ACP (n-C16:0ACP) → acyl carrier protein + 1,2-dihexadecanoyl-sn-glycerol 3-phosphate  (cytosol)
   Genes: 6666666.58861.peg.3703 or 6666666.58861.peg.3240

84. 1-hexadec-7-enoyl-sn-glycerol 3-phosphate O-acyltransferase (n-C16:1) (AGPAT161), EC 2.3.1.51
   1-hexadec-9-enoyl-sn-glycerol 3-phosphate + cis-hexadec-9-enoyl-[acyl-carrier protein] (n-C16:1) → acyl carrier protein + 1,2-dihexadec-9-enoyl-sn-glycerol 3-phosphate  (cytosol)
   Genes: 6666666.58861.peg.3703 or 6666666.58861.peg.3240

85. CDP-diacylglycerol synthetase (n-C16:1) (DASYN161), EC 2.7.7.41
   CTP + H+ + 1,2-dihexadec-9-enoyl-sn-glycerol 3-phosphate → CDP-1,2-dihexadec-9-enoylglycerol + Diphosphate  (cytosol)
   Genes: 6666666.58861.peg.832 or 6666666.58861.peg.3704

86. Phosphatidylglycerol synthase (n-C16:1) (PGSA161), EC 2.7.8.5
   CDP-1,2-dihexadec-9-enoylglycerol + Glycerol 3-phosphate → CMP + H+ + Phosphatidylglycerophosphate (dihexadec-9-enoyl, n-C16:1)  (cytosol)
   Genes: 6666666.58861.peg.3705

87. Phosphatidylserine syntase (n-C16:1) (PSSA161), EC 2.7.8.8
   CDP-1,2-dihexadec-9-enoylglycerol + L-serine → CMP + H+ + phosphatidylserine (dihexadec-9-enoyl, n-C16:1)  (cytosol)
   Genes: 6666666.58861.peg.764

88. Phosphatidylserine decarboxylase (n-C16:1) (PSD161), EC 4.1.1.65
   H+ + phosphatidylserine (dihexadec-9-enoyl, n-C16:1) → CO2 + phosphatidylethanolamine (dihexadec-9enoyl, n-C16:1)  (cytosol)
   Genes: 6666666.58861.peg.765

89. 1-octadec-7-enoyl-sn-glycerol 3-phosphate O-acyltransferase (n-C18:1) (AGPAT181), EC 2.3.1.51
   1-octadec-11-enoyl-sn-glycerol 3-phosphate + cis-octadec-11-enoyl-[acyl-carrier protein] (n-C18:1) → acyl carrier protein + 1,2-dioctadec-11-enoyl-sn-glycerol 3-phosphate  (cytosol)
   Genes: 6666666.58861.peg.3703 or 6666666.58861.peg.3240

90. CDP-diacylglycerol synthetase (n-C18:1) (DASYN181), EC 2.7.7.41
   CTP + H+ + 1,2-dioctadec-11-enoyl-sn-glycerol 3-phosphate → CDP-1,2-dioctadec-11-enoylglycerol + Diphosphate  (cytosol)
   Genes: 6666666.58861.peg.832 or 6666666.58861.peg.3704

91. Phosphatidylglycerol synthase (n-C18:1) (PGSA181), EC 2.7.8.5
   CDP-1,2-dioctadec-11-enoylglycerol + Glycerol 3-phosphate → CMP + H+ + Phosphatidylglycerophosphate (dioctadec-11-enoyl, n-C18:1)  (cytosol)
   Genes: 6666666.58861.peg.3705

92. Phosphatidylserine syntase (n-C18:1) (PSSA181), EC 2.7.8.8
   CDP-1,2-dioctadec-11-enoylglycerol + L-serine → CMP + H+ + phosphatidylserine (dioctadec-11-enoyl, n-C18:1)  (cytosol)
   Genes: 6666666.58861.peg.764

93. Phosphatidylserine decarboxylase (n-C18:1) (PSD181), EC 4.1.1.65
   H+ + phosphatidylserine (dioctadec-11-enoyl, n-C18:1) → CO2 + phosphatidylethanolamine (dioctadec-11-enoyl, n-C18:1)  (cytosol)
   Genes: 6666666.58861.peg.765

94. diacylglycerol kinase (n-C12:0) (DAGK120), EC 2.7.1.107
   1,2-Diacyl-sn-glycerol (didodecanoyl, n-C12:0) + ATP → ADP + H+ + 1,2-didodecanoyl-sn-glycerol 3-phosphate  (cytosol)
   Genes: 6666666.58861.peg.2235

95. diacylglycerol kinase (n-C14:0) (DAGK140), EC 2.7.1.107
   1,2-Diacyl-sn-glycerol (ditetradecanoyl, n-C14:0) + ATP → ADP + H+ + 1,2-ditetradecanoyl-sn-glycerol 3-phosphate  (cytosol)
   Genes: 6666666.58861.peg.2235

96. diacylglycerol kinase (n-C14:1) (DAGK141), EC 2.7.1.107
   1,2-Diacyl-sn-glycerol (ditetradec-7-enoyl, n-C14:1) + ATP → ADP + H+ + 1,2-ditetradec-7-enoyl-sn-glycerol 3-phosphate  (cytosol)
   Genes: 6666666.58861.peg.2235

97. diacylglycerol kinase (n-C16:0) (DAGK160), EC 2.7.1.107
   1,2-Diacyl-sn-glycerol (dihexadecanoyl, n-C16:0) + ATP → ADP + H+ + 1,2-dihexadecanoyl-sn-glycerol 3-phosphate  (cytosol)
   Genes: 6666666.58861.peg.2235

98. diacylglycerol kinase (n-C16:1) (DAGK161), EC 2.7.1.107
   1,2-Diacyl-sn-glycerol (dihexadec-9-enoyl, n-C16:1) + ATP → ADP + H+ + 1,2-dihexadec-9-enoyl-sn-glycerol 3-phosphate  (cytosol)
   Genes: 6666666.58861.peg.2235

99. diacylglycerol kinase (n-C18:0) (DAGK180), EC 2.7.1.107
   1,2-Diacyl-sn-glycerol (dioctadecanoyl, n-C18:0) + ATP → ADP + H+ + 1,2-dioctadecanoyl-sn-glycerol 3-phosphate  (cytosol)
   Genes: 6666666.58861.peg.2235

100. diacylglycerol kinase (n-C18:1) (DAGK181), EC 2.7.1.107
   1,2-Diacyl-sn-glycerol (dioctadec-11-enoyl, n-C18:1) + ATP → ADP + H+ + 1,2-dioctadec-11-enoyl-sn-glycerol 3-phosphate  (cytosol)
   Genes: 6666666.58861.peg.2235

101. Glycerophosphodiester phosphodiesterase (Glycerophosphocholine) (GPDDA1), EC 3.1.4.46
   sn-Glycero-3-phosphocholine + H2O → Choline + Glycerol 3-phosphate + H+  (cytosol)
   Genes: 6666666.58861.peg.2725 or 6666666.58861.peg.4590

102. glycerol-3-phosphate acyltransferase (C18:0) (G3PAT180), EC 2.3.1.15
   Glycerol 3-phosphate + Octadecanoyl-ACP (n-C18:0ACP) → 1-octadecanoyl-sn-glycerol 3-phosphate + acyl carrier protein  (cytosol)

103. 1-octadecanoyl-sn-glycerol 3-phosphate O-acyltransferase (n-C18:0) (AGPAT180), EC 2.3.1.51
   1-octadecanoyl-sn-glycerol 3-phosphate + Octadecanoyl-ACP (n-C18:0ACP) → acyl carrier protein + 1,2-dioctadecanoyl-sn-glycerol 3-phosphate  (cytosol)
   Genes: 6666666.58861.peg.3703 or 6666666.58861.peg.3240

104. glycerol-3-phosphate dehydrogenase (NAD) (G3PD1), EC 1.1.1.94
   Glycerol 3-phosphate + NAD+ ⇌ Dihydroxyacetone phosphate + H+ + NADH  (cytosol)
   Genes: 6666666.58861.peg.3938

105. Glycerophosphodiester phosphodiesterase (Glycerophosphoethanolamine) (GPDDA2), EC 3.1.4.46
   sn-Glycero-3-phosphoethanolamine + H2O → etha + Glycerol 3-phosphate + H+  (cytosol)
   Genes: 6666666.58861.peg.2725 or 6666666.58861.peg.4590

106. Glycerophosphodiester phosphodiesterase (Glycerophosphoglycerol) (GPDDA4), EC 3.1.4.46
   Glycerophosphoglycerol + H2O → Glycerol 3-phosphate + Glycerol + H+  (cytosol)
   Genes: 6666666.58861.peg.2725 or 6666666.58861.peg.4590

107. anteisoheptadecanoyl-Diacylglycerol kinase (IAHDGK), EC 2.7.1.107
   1,2-Dianteisoheptadecanoyl-sn-glycerol + ATP → ADP + H+ + 1,2-dianteisoheptadecanoyl-sn-glycerol 3-phosphate (14-methyl-hexadecanoyl, anteiso-C17)  (cytosol)
   Genes: 6666666.58861.peg.2235

108. anteisopentadecanoyl-Diacylglycerol kinase (IAPDGK), EC 2.7.1.107
   1,2-Dianteisopentadecanoyl-sn-glycerol + ATP → ADP + H+ + 1,2-dianteisopentadecanoyl-sn-glycerol 3-phosphate (12-methyl-tetradecanoyl, anteiso-C15)  (cytosol)
   Genes: 6666666.58861.peg.2235

109. isoheptadecanoyl-Diacylglycerol kinase (IHDGK), EC 2.7.1.107
   1,2-Diisoheptadecanoyl-sn-glycerol + ATP → ADP + H+ + 1,2-diisoheptadecanoyl-sn-glycerol 3-phosphate (15-methyl-hexadecanoyl, iso-C17)  (cytosol)
   Genes: 6666666.58861.peg.2235

110. isohexadecanoyl-Diacylglycerol kinase (IHXDGK), EC 2.7.1.107
   1,2-Diisohexadecanoyl-sn-glycerol + ATP → ADP + H+ + 1,2-diisohexadecanoyl-sn-glycerol 3-phosphate (14-methyl-pentadecanoyl, iso-C16)  (cytosol)
   Genes: 6666666.58861.peg.2235

111. isopentadecanoyl-Diacylglycerol kinase (IPDGK), EC 2.7.1.107
   1,2-Diisopentadecanoyl-sn-glycerol + ATP → ADP + H+ + 1,2-diisopentadecanoyl-sn-glycerol 3-phosphate (13-methyl-tetradecanoyl, iso-C15)  (cytosol)
   Genes: 6666666.58861.peg.2235

112. isotetradecanoyl-Diacylglycerol kinase (ITDGK), EC 2.7.1.107
   1,2-Diisotetradecanoyl-sn-glycerol + ATP → ADP + H+ + 1,2-diisotetradecanoyl-sn-glycerol 3-phosphate (12-methyl-tridecanoyl, iso-C14)  (cytosol)
   Genes: 6666666.58861.peg.2235

Genes: 6666666.58861.peg.2328, 6666666.58861.peg.3703, 6666666.58861.peg.3240, 6666666.58861.peg.805, 6666666.58861.peg.3856, 6666666.58861.peg.2235, 6666666.58861.peg.832, 6666666.58861.peg.3704, 6666666.58861.peg.3938, 6666666.58861.peg.2725, 6666666.58861.peg.4590, 6666666.58861.peg.3705, 6666666.58861.peg.765, 6666666.58861.peg.764